KBase model GCF_000185905.1: Nicotinate and nicotinamide metabolism
Organism: Mesorhizobium ciceri biovar biserrulae WSM1271
14 reactions and 18 genes.
The model file names no subsystems; reactions are grouped by the subsystem or pathway that their identifiers have in BiGG, VMH, KEGG or MetaCyc, so a group may be only a fragment of its pathway.

- H2O + Nicotinamide ribonucleotide → Phosphate + N-Ribosylnicotinamide in the cytosol. Nicotinamide ribonucleotide phosphohydrolase (EC 3.1.3.5), encoded by Mesci_1888. KEGG R02323.
- Phosphate + N-Ribosylnicotinamide ⇌ H+ + Nicotinamide + Ribose 1-phosphate in the cytosol. N-Ribosylnicotinamide:orthophosphate ribosyltransferase (EC 2.4.2.1), encoded by Mesci_4082 and Mesci_1786. KEGG R02294.
- H2O + Nicotinamide → NH3 + Niacin in the cytosol. Nicotinamide amidohydrolase (EC 3.5.1.19, 3.5.1.4), encoded by Mesci_0580 and Mesci_2475. KEGG R01268.
- Phosphate + Nicotinate D-ribonucleoside ⇌ H+ + Niacin + Ribose 1-phosphate in the cytosol. Nicotinate D-ribonucleoside:orthophosphate ribosyltransferase (EC 2.4.2.1), encoded by Mesci_4082 and Mesci_1786. KEGG R02295.
- PPi + Nicotinate ribonucleotide ⇌ PRPP + Niacin in the cytosol. Nicotinate D-ribonucleotide:diphosphate phosphoribosyltransferase (EC 2.4.2.11), encoded by Mesci_0572. KEGG R01724.
- H+ + PRPP + Quinolinate → CO2 + PPi + Nicotinate ribonucleotide in the cytosol. Nicotinate-nucleotide:pyrophosphate phosphoribosyltransferase (carboxylating) (EC 2.4.2.19), encoded by Mesci_5579. KEGG R03348.
- H2O + Nicotinate ribonucleotide → Phosphate + Nicotinate D-ribonucleoside in the cytosol. Nicotinate D-ribonucleotide phosphohydrolase (EC 3.1.3.5), encoded by Mesci_1888. KEGG R03346.
- ATP + Nicotinate ribonucleotide ⇌ PPi + Deamido-NAD in the cytosol. ATP:nicotinamide-nucleotide adenylyltransferase (EC 2.7.7.1, 2.7.7.18), encoded by Mesci_1212. KEGG R03005.
- H2O + ATP + L-Glutamine + Deamido-NAD → NAD + PPi + AMP + L-Glutamate + 2 H+ in the cytosol. Deamido-NAD+:L-glutamine amido-ligase (AMP-forming) (EC 6.3.5.1), encoded by Mesci_4119. KEGG R00257.
- ATP + NH3 + Deamido-NAD → NAD + PPi + AMP + 2 H+ in the cytosol. deamido-NAD+:ammonia ligase (AMP-forming) (EC 6.3.1.5, 6.3.5.1), encoded by Mesci_6439 and Mesci_5376 and Mesci_4119. KEGG R00189.
- NAD + NADPH ⇌ NADH + NADP in the cytosol. NADPH:NAD+ oxidoreductase (B-specific) (EC 1.6.1.1, 1.6.1.2, 1.6.1.3), encoded by Mesci_4502 or (Mesci_0332 and Mesci_0331) or Mesci_0330. KEGG R00112.
- ATP + NAD ⇌ NADP + ADP + H+ in the cytosol. ATP:NAD+ 2'-phosphotransferase (EC 2.7.1.23), encoded by Mesci_3574. KEGG R00104.
- O2 + L-Aspartate → H2O2 + H+ + Iminoaspartate in the cytosol. L-aspartate:oxygen oxidoreductase (EC 1.4.3.16), encoded by Mesci_5578. KEGG R00481.
- Glycerone-phosphate + Iminoaspartate → 2 H2O + Phosphate + Quinolinate in the cytosol. glycerone phosphate:iminosuccinate alkyltransferase (cyclizing) (EC 2.5.1.72), encoded by Mesci_5577. KEGG R04292.